One subsystem of halo_keggmodel_10 (Halo-GEM), a genome-scale metabolic model of an organism that the file does not name: 5 reactions and 4 genes.

reaction | equation | compartment | EC | gene rule | PMID
rxn07649 | H2O + Phosphatidylcholine <=> 1-Acyl-sn-glycero-3-phosphocholine + (9Z,12Z,15Z)-Octadecatrienoic acid | system | 3.1.1.4 | g3182 | -
rxn07650 | H2O + Phosphatidylcholine <=> 2-Acyl-sn-glycero-3-phosphocholine + (9Z,12Z,15Z)-Octadecatrienoic acid | system | 3.1.1.32 | g3182 | -
rxn07681 | Acetyl-CoA + OPC6-CoA <=> CoA + 3-Oxo-OPC8-CoA | system | 2.3.1.16 | g3298 or g3308 or g2206 | -
rxn07685 | Acetyl-CoA + OPC4-CoA <=> CoA + 3-Oxo-OPC6-CoA | system | 2.3.1.16 | g3298 or g3308 or g2206 | -
rxn07689 | Acetyl-CoA + (+)-7-Isojasmonic acid CoA <=> CoA + 3-Oxo-OPC4-CoA | system | 2.3.1.16 | g3298 or g3308 or g2206 | -

Subsystem: alpha-Linolenic acid metabolism